Organism: Homo sapiens
Category: Metabolic

## Description
A triglyceride (TG, triacylglycerol, TAG, or triacylglyceride) is an ester derived from glycerol and three fatty acids. Triglycerides are the main constituents of body fat in humans and other animals, as well as vegetable fat. They are also present in the blood to enable the bidirectional transference of adipose fat and blood glucose from the liver, and are a major component of human skin oils. (Wikipedia) De novo biosynthesis of triglycerides is also known as the phosphatidic acid pathway, and it is mainly associated with the liver and adipose tissue. All membrane-localized enzymes are coloured dark green in the image. First, dihydroxyacetone phosphate (or glycerone phosphate) from glycolysis is used by the cytosolic enzyme glycerol-3-phosphate dehydrogenase [NAD(+)] to synthesize sn-glycerol 3-phosphate. Second, the mitochondrial outer membrane enzyme glycerol-3-phosphate acyltransferase esterifies an acyl-group to the sn-1 position of sn-glycerol 3-phosphate to form 1-acyl-sn-glycerol 3-phosphate (lysophosphatidic acid or LPA). The next three steps are localized to the endoplasmic reticulum membrane. The enzyme 1-acyl-sn-glycerol-3-phosphate acyltransferase converts LPA into phosphatidic acid (1,2-diacyl-sn-glycerol 3-phosphate) by esterifying an acyl-group to the sn-2 position of the glycerol backbone. Next, magnesium-dependent phosphatidate phosphatase catalyzes the conversion of phosphatidic acid into diacylglycerol. Last, the enzyme diacylglycerol O-acyltransferase synthesizes triacylglycerol from diacylglycerol and a fatty acyl-CoA.

## Proteins
Glycerol-3-phosphate acyltransferase 1, mitochondrial (GPAM, Q9HCL2); Glycerol-3-phosphate dehydrogenase [NAD(+)], cytoplasmic (GPD1, P21695); 1-acyl-sn-glycerol-3-phosphate acyltransferase alpha (AGPAT1, Q99943); Diacylglycerol O-acyltransferase 1 (DGAT1, O75907); Phosphatidate phosphatase LPIN1 (LPIN1, Q14693)

## Metabolites
Coenzyme A; DG(18:0/24:1(15Z)/0:0); Dihydroxyacetone phosphate; Eicosapentaenoyl-CoA; Glycerol 3-phosphate; Hydrogen Ion; LPA(18:0/0:0); NAD; NADH; Nervonoyl-CoA; PA(18:0/24:1(15Z)); Phosphate; Stearoyl-CoA; TG(18:0/24:1(15Z)/20:5(5Z,8Z,11Z,14Z,17Z)); Water

## Steps
1. NADH + Dihydroxyacetone phosphate + Hydrogen Ion => NAD + Glycerol 3-phosphate; catalyst: Glycerol-3-phosphate dehydrogenase [NAD(+)], cytoplasmic (GPD1)
2. Stearoyl-CoA + Glycerol 3-phosphate => Coenzyme A + LPA(18:0/0:0); catalyst: Glycerol-3-phosphate acyltransferase 1, mitochondrial (GPAM)
3. Nervonoyl-CoA + LPA(18:0/0:0) => Coenzyme A + PA(18:0/24:1(15Z)); catalyst: 1-acyl-sn-glycerol-3-phosphate acyltransferase alpha (AGPAT1)
4. Water + PA(18:0/24:1(15Z)) => DG(18:0/24:1(15Z)/0:0) + Phosphate; catalyst: Phosphatidate phosphatase LPIN1 (LPIN1)
5. Eicosapentaenoyl-CoA + DG(18:0/24:1(15Z)/0:0) => Coenzyme A + TG(18:0/24:1(15Z)/20:5(5Z,8Z,11Z,14Z,17Z)); catalyst: Diacylglycerol O-acyltransferase 1 (DGAT1)

## Linked pathways
Glycolysis via Dihydroxyacetone phosphate

## References
PMID 18238778, PMID 21873652, PMID 16214399, PMID 8944226, PMID 24549054, PMID 7772607, PMID 14702039, PMID 17974005

Pathway: De Novo Triacylglycerol Biosynthesis TG(18:0/24:1(15Z)/20:5(5Z,8Z,11Z,14Z,17Z)) (SMP0018577, PW019452)